Cardiolipin Biosynthesis CL(a-13:0/i-13:0/i-16:0/18:2(9Z,11Z))[rac] (SMP0472183)

Organism: Mus musculus
Category: Metabolite Pathway / Metabolic

Summary
Cardiolipin (CL) is an important component of the inner mitochondrial membrane where it constitutes about 20% of the total lipid composition. It is essential for the optimal function of numerous enzymes that are involved in mitochondrial energy metabolism (Wikipedia). Cardiolipin biosynthesis occurs mainly in the mitochondria, but there also exists an alternative synthesis route for CDP-diacylglycerol that takes place in the endoplasmic reticulum. This second route may supplement this pathway. All membrane-localized enzymes are coloured dark green in the image. First, dihydroxyacetone phosphate (or glycerone phosphate) from glycolysis is used by the cytosolic enzyme glycerol-3-phosphate dehydrogenase [NAD(+)] to synthesize sn-glycerol 3-phosphate. Second, the mitochondrial outer membrane enzyme glycerol-3-phosphate acyltransferase esterifies an acyl-group to the sn-1 position of sn-glycerol 3-phosphate to form 1-acyl-sn-glycerol 3-phosphate (lysophosphatidic acid or LPA). Third, the enzyme 1-acyl-sn-glycerol-3-phosphate acyltransferase converts LPA into phosphatidic acid (PA or 1,2-diacyl-sn-glycerol 3-phosphate) by esterifying an acyl-group to the sn-2 position of the glycerol backbone. PA is then transferred to the inner mitochondrial membrane to continue cardiolipin synthesis. Fourth, magnesium-dependent phosphatidate cytidylyltransferase catalyzes the conversion of PA into CDP-diacylglycerol. Fifth, CDP-diacylglycerol--glycerol-3-phosphate 3-phosphatidyltransferase synthesizes phosphatidylglycerophosphate (PGP). Sixth, phosphatidylglycerophosphatase and protein-tyrosine phosphatase dephosphorylates PGP to form phosphatidylglycerol (PG). Last, cardiolipin synthase catalyzes the synthesis of cardiolipin by transferring a phosphatidyl group from a second CDP-diacylglycerol to PG. It requires a divalent metal cation cofactor.

References
PMID 3027100, PMID 3755721, PMID 3015943, PMID 1721057, PMID 16682971, PMID 16141072